Oxidative Phosphorylation in Tistrella mobilis KA081020-065
Subsystem of KBase model GCF_000264455.2, a genome-scale metabolic model of Tistrella mobilis KA081020-065. It holds 16 reactions and 34 genes.
The model file names no subsystems; reactions are grouped by the subsystem or pathway that their identifiers have in BiGG, VMH, KEGG or MetaCyc, so a group may be only a fragment of its pathway.

- 2 H+ [cytosol] + H2 [cytosol] + Ubiquinone-8 [cytosol] => 2 H+ [extracellular space] + Ubiquinol-8 [cytosol]. hydrogenase (ubiquinone-8: 2 protons) (EC 1.18.99.1), encoded by TMO_RS01095 and TMO_RS02105 and TMO_RS21345 and TMO_RS18860.
- FADH2 + Ubiquinone-8 => FAD + H+ + Ubiquinol-8 in the cytosol. succinate dehyrdogenase, encoded by (TMO_RS16520 and TMO_RS16515) or TMO_RS16505 or TMO_RS16510.
- H2O [cytosol] + D-Glucose [cytosol] + Ubiquinone-8 [extracellular space] => H+ [cytosol] + GLCN [cytosol] + Ubiquinol-8 [extracellular space]. Glucose dehydrogenase (ubiquinone-8 as acceptor), encoded by TMO_RS19545 and TMO_RS07380.
- NADH [cytosol] + NADP [cytosol] + 2 H+ [extracellular space] <=> NAD [cytosol] + NADPH [cytosol] + 2 H+ [cytosol]. NAD(P) transhydrogenase (EC 1.6.1.1), encoded by TMO_RS04190 and TMO_RS04180 and TMO_RS04185.
- L-Lactate + Ubiquinone-8 => Pyruvate + Ubiquinol-8 in the cytosol. lactate oxidation (EC 1.1.2.3), encoded by TMO_RS02370.
- 2 H+ [cytosol] + Nitrate [cytosol] + Ubiquinol-8 [cytosol] => H2O [cytosol] + 2 H+ [extracellular space] + Nitrite [cytosol] + Ubiquinone-8 [cytosol]. Nitrate reductase (Ubiquinol-8) (EC 1.7.99.4), encoded by TMO_RS10820 or (TMO_RS23010 and TMO_RS23020 and TMO_RS23025 and TMO_RS23015).
- 2 H+ [cytosol] + Nitrate [cytosol] + Menaquinol 8 [cytosol] <=> H2O [cytosol] + 2 H+ [extracellular space] + Nitrite [cytosol] + Menaquinone 8 [cytosol]. Nitrate reductase (Menaquinol-8), encoded by TMO_RS10810 or TMO_RS10820 or (TMO_RS23010 and TMO_RS23020 and TMO_RS23025 and TMO_RS23015).
- H+ + (CH3)3NO + Menaquinol 8 <=> H2O + (CH3)3N + Menaquinone 8 in the cytosol. Trimethylamine N-oxide reductase (menaquinol 8), encoded by TMO_RS13375.
- H+ + (CH3)3NO + 2-Demethylmenaquinol 8 <=> H2O + (CH3)3N + 2-Demethylmenaquinone 8 in the cytosol. Trimethylamine N-oxide reductase (demethylmenaquinol 8), encoded by TMO_RS13375.
- NADH + H+ + 2-Demethylmenaquinone 8 => NAD + 2-Demethylmenaquinol 8 in the cytosol. quinone reductase (EC 1.6.5.2, 1.6.5.3), encoded by (TMO_RS17895 and TMO_RS26070) or TMO_RS28945.
- DMSO + 2-Demethylmenaquinol 8 <=> H2O + Methyl sulfide + 2-Demethylmenaquinone 8 in the cytosol. Dimethyl sulfoxide reductase (Demethylmenaquinol 8), encoded by TMO_RS13375.
- DMSO + Menaquinol 8 <=> H2O + Methyl sulfide + Menaquinone 8 in the cytosol. Dimethyl sulfoxide reductase (Menaquinol 8), encoded by TMO_RS13375.
- NADH + H+ + Menaquinone 8 => NAD + Menaquinol 8 in the cytosol. NADH dehydrogenase (menaquinone-8 & 0 protons) (EC 1.6.5.3), encoded by (TMO_RS17895 and TMO_RS26070) or TMO_RS28945.
- 0.5 O2 [cytosol] + 2 H+ [cytosol] + Menaquinol 8 [cytosol] => H2O [cytosol] + 2 H+ [extracellular space] + Menaquinone 8 [cytosol]. cytochrome oxidase bd (menaquinol-8: 2 protons), encoded by TMO_RS24565 or TMO_RS26925 or (TMO_RS18860 and TMO_RS21345) or TMO_RS24570 or TMO_RS26915 or (TMO_RS18855 and TMO_RS21340) or TMO_RS16505 or TMO_RS26910 or TMO_RS26920.
- Glycerol-3-phosphate + Menaquinone 8 => Glycerone-phosphate + Menaquinol 8 in the cytosol. glycerol-3-phosphate dehydrogenase (menaquinone-8) (EC 1.1.99.5), encoded by TMO_RS21325 and TMO_RS02275.
- L-Lactate + Menaquinone 8 => Pyruvate + Menaquinol 8 in the cytosol. L-Lactate dehydrogenase (menaquinone) (EC 1.1.2.3), encoded by TMO_RS02370.

Genes: TMO_RS01095, TMO_RS02105, TMO_RS21345, TMO_RS18860, TMO_RS16520, TMO_RS16515, TMO_RS16505, TMO_RS16510, TMO_RS13375, TMO_RS17895, TMO_RS26070, TMO_RS28945, TMO_RS19545, TMO_RS07380, TMO_RS04190, TMO_RS04180, TMO_RS04185, TMO_RS02370, TMO_RS21325, TMO_RS02275, TMO_RS10810, TMO_RS10820, TMO_RS23010, TMO_RS23020, TMO_RS23025, TMO_RS23015, TMO_RS24565, TMO_RS26925, TMO_RS24570, TMO_RS26915, TMO_RS18855, TMO_RS21340, TMO_RS26910, TMO_RS26920